One subsystem of AGORA2 Staphylococcus epidermidis VCU117, a genome-scale metabolic model of Staphylococcus epidermidis VCU117, version 2.01: 23 reactions and 17 genes.

1. acetyl-CoA C-acyltransferase (butanoyl-CoA) (r), EC 2.3.1.16
   Acetyl-CoA + Butanoyl-CoA <-> 3-Oxohexanoyl-CoA + CoA  (cytosol)
   Genes: (SEVCU117_RS05520 or SEVCU117_RS07825) or (SEVCU117_RS07825 or SEVCU117_RS05520 or WP_002445760.1)
   MetaNetX MNXR343

2. acetyl-CoA C-acyltransferase (hexanoyl-CoA) (r), EC 2.3.1.16
   Acetyl-CoA + Hexanoyl-CoA (n-C6:0CoA) <-> 3-Oxooctanoyl-CoA + CoA  (cytosol)
   Genes: SEVCU117_RS07825 or SEVCU117_RS05520
   MetaNetX MNXR344

3. acetyl-CoA C-acyltransferase (octanoyl-CoA) (r), EC 2.3.1.16
   Acetyl-CoA + Octanoyl-CoA (n-C8:0CoA) <-> 3-Oxodecanoyl-CoA + CoA  (cytosol)
   Genes: SEVCU117_RS05520 or SEVCU117_RS07825
   MetaNetX MNXR345

4. acetyl-CoA C-acyltransferase (decanoyl-CoA) (r), EC 2.3.1.16
   Acetyl-CoA + Decanoyl-CoA (n-C10:0CoA) <-> 3-Oxododecanoyl-CoA + CoA  (cytosol)
   Genes: SEVCU117_RS07825 or SEVCU117_RS05520
   MetaNetX MNXR346

5. acetyl-CoA C-acyltransferase (dodecanoyl-CoA) (r), EC 2.3.1.16
   Acetyl-CoA + Dodecanoyl-CoA (n-C12:0CoA) <-> 3-Oxotetradecanoyl-CoA + CoA  (cytosol)
   Genes: SEVCU117_RS07825 or SEVCU117_RS05520
   MetaNetX MNXR347

6. acetyl-CoA C-acyltransferase (tetradecanoyl-CoA) (r), EC 2.3.1.16
   Acetyl-CoA + Tetradecanoyl-CoA (n-C14:0CoA) <-> 3-oxopalmitoyl-CoA(4-) + CoA  (cytosol)
   Genes: SEVCU117_RS07825 or SEVCU117_RS05520
   MetaNetX MNXR348

7. O-Acylcarnitine acylhydrolase
   H2O + O-Acylcarnitine <-> R total + L-Carnitine + H+  (cytosol)
   Genes: SEVCU117_RS00225

8. Acetyl Coenzyme A Carboxylase, EC 6.4.1.2
   Acetyl-CoA + ATP + Bicarbonate -> ADP + H+ + Malonyl-CoA + phosphate  (cytosol)
   Genes: SEVCU117_RS03225 or SEVCU117_RS03220
   Rhea 11311; KEGG R00742; MetaNetX MNXR95219

9. Malonyl Coenzyme A-Acp Transacylase, EC 2.3.1.85
   acyl carrier protein + Malonyl-CoA <-> CoA + Malonyl-[acyl-carrier protein]  (cytosol)
   Genes: SEVCU117_RS02650 or WP_002486275.1
   MetaNetX MNXR35619

10. Acetyl Coenzyme A Acp Transacylase, EC 2.3.1.38
   acyl carrier protein + Acetyl-CoA <-> Acetyl-ACP + CoA  (cytosol)
   Genes: SEVCU117_RS09750 and SEVCU117_RS09755
   MetaNetX MNXR35617

11. fatty-acid-CoA thioesterase (hexadecanoate), EC 3.1.2.2, 3.1.2.22
   H2O + Palmitoyl-CoA (n-C16:0CoA) -> CoA + H+ + Hexadecanoate (n-C16:0)  (cytosol)
   Genes: WP_001831194.1
   Rhea 16648; KEGG R01274; MetaNetX MNXR99131

12. fatty-acid-CoA thioesterase (octadecanoate), EC 3.1.2.2
   H2O + Stearoyl-CoA (n-C18:0CoA) -> CoA + H+ + octadecanoate (n-C18:0)  (cytosol)
   Genes: WP_001831194.1
   Rhea 30142; KEGG R08174; MetaNetX MNXR99133

13. fatty-acid-CoA thioesterase (octadecenoate)
   H2O + Octadecenoyl-CoA (n-C18:1CoA) -> CoA + H+ + octadecenoate (n-C18:1)  (cytosol)
   Genes: WP_001831194.1
   MetaNetX MNXR99134

14. (3S)-3-Hydroxyacyl-CoA:NAD+ oxidoreductase
   (S)-3-Hydroxyacyl-CoA + NAD+ <-> 3-Oxoacyl-CoA + H+ + NADH  (cytosol)
   Genes: EQW00_RS03020 [WP_002438397.1] or SEVCU117_RS10690 or SEVCU117_RS08565

15. (S)-3-Hydroxybutanoyl-CoA:NADP+ oxidoreductase
   3-Hydroxybutanoyl-CoA + NADP+ <-> Acetoacetyl-CoA + 2 H+ + NADPH  (cytosol)
   Genes: WP_002485988.1

16. Palmitoyl Coenzyme A Hydrolase, EC 3.1.2.2
   H2O + alpha-Linolenoyl-CoA -> CoA + H+ + alpha-linolenate  (cytosol)
   Genes: WP_001831194.1

17. Palmitoyl Coenzyme A Hydrolase, EC 3.1.2.2
   H2O + timnodonyl coenzyme A -> CoA + H+ + timnodonic acid C20:5, n-3  (cytosol)
   Genes: WP_001831194.1

18. Palmitoyl Coenzyme A Hydrolase, EC 3.1.2.2
   cervonyl coenzyme A + H2O -> CoA + cervonic acid, C22:6 n-3 + H+  (cytosol)
   Genes: WP_001831194.1

19. Palmitoyl Coenzyme A Hydrolase, EC 3.1.2.2
   H2O + linoleic coenzyme A -> CoA + H+ + linoleate  (cytosol)
   Genes: WP_001831194.1

20. Palmitoyl Coenzyme A Hydrolase, EC 3.1.2.2
   H2O + gamma-linolenoyl-CoA(4-) -> CoA + H+ + gamma-linolenate  (cytosol)
   Genes: WP_001831194.1

21. Palmitoyl Coenzyme A Hydrolase, EC 3.1.2.2
   dihomo-gamma-linolenyl coenzyme A + H2O -> CoA + dihomo-gamma-linolenic acid (n-6) + H+  (cytosol)
   Genes: WP_001831194.1

22. Palmitoyl Coenzyme A Hydrolase, EC 3.1.2.2
   arachidonoyl-CoA(4-) + H2O -> arachidonate + CoA + H+  (cytosol)
   Genes: WP_001831194.1

23. Palmitoyl-CoA:retinol O-acyltransferase
   O2 + Palmitoyl-CoA (n-C16:0CoA) + All-trans-Retinol -> Retinyl Palmitate + CoA + H2O  (cytosol)
   Genes: WP_002445772.1 or SEVCU117_RS11225

Subsystem: Fatty acid oxidation